Pyruvate Metabolism in Saccharomyces cerevisiae S288C
Subsystem of iMM904 (areias03/tmCOM), a genome-scale metabolic model of Saccharomyces cerevisiae S288C. It holds 18 reactions and 21 genes.

1. D lactate dehydrogenase mitochondrial, EC 1.1.2.4
   D Lactate + 2 Ferricytochrome c -> 2 Ferrocytochrome c + Pyruvate  (mitochondria)
   Genes: (DLD2 and CYC7) or (DLD2 and CYC1)

2. homocitrate synthase, EC 4.1.3.21
   Acetyl CoA + H2O + 2 Oxoglutarate -> 2 Hydroxybutane 1 2 4 tricarboxylate + CoA + H  (nucleus)
   Genes: LYS21 or LYS20

3. alcohol dehydrogenase reverse rxn acetaldehyde ethanol mitochondrial, EC 1.1.1.1
   Nicotinamide adenine dinucleotide reduced + Acetaldehyde + H -> Ethanol + NAD+  (mitochondria)
   Genes: ADH3

4. L Lactate dehydrogenase cytosolicmitochondrial, EC 1.1.2.3
   L Lactate [cytosol] + 2 Ferricytochrome c [mitochondria] -> Pyruvate [cytosol] + 2 Ferrocytochrome c [mitochondria]
   Genes: (CYC7 and CYB2) or (CYC1 and CYB2)

5. pyruvate decarboxylase acetoin forming, EC 4.1.1.1
   Acetaldehyde + H + Pyruvate -> R Acetoin + CO2  (cytosol)
   Genes: PDC6 or PDC1 or PDC5

6. pyruvate decarboxylase, EC 4.1.1.1
   H + Pyruvate -> Acetaldehyde + CO2  (cytosol)
   Genes: PDC6 or PDC1 or PDC5

7. alcohol dehydrogenase reverse rxn acetaldehyde ethanol, EC 1.1.1.1
   Acetaldehyde + H + Nicotinamide adenine dinucleotide reduced -> Ethanol + NAD+  (cytosol)
   Genes: ADH5 or ADH4 or ADH1

8. alcohol dehydrogenase forward rxn ethanol acetaldehyde, EC 1.1.1.1
   Ethanol + NAD+ -> Acetaldehyde + H + Nicotinamide adenine dinucleotide reduced  (cytosol)
   Genes: ADH2

9. alcohol dehydrogenase ethanol, EC 1.1.1.1
   Ethanol + NAD+ <-> Acetaldehyde + H + Nicotinamide adenine dinucleotide reduced  (cytosol)
   Genes: SFA1

10. aldehyde dehydrogenase acetaldehyde NADP, EC 1.2.1.4
   NADP+ + Acetaldehyde + H2O -> 2 H + Acetate + Nicotinamide adenine dinucleotide phosphate reduced  (cytosol)
   Genes: ALD6

11. acetyl CoA synthetase, EC 6.2.1.1
   CoA + Acetate + ATP -> AMP + Diphosphate + Acetyl CoA  (cytosol)
   Genes: ACS2

12. formaldehyde dehydrogenase, EC 1.2.1.1
   NAD+ + Reduced glutathione + Formaldehyde <-> H + Nicotinamide adenine dinucleotide reduced + S Formylglutathione  (cytosol)
   Genes: SFA1

13. aldehyde dehydrogenase acetylaldehyde NADP mitochondrial, EC 1.2.1.4
   Acetaldehyde + NADP+ + H2O -> Nicotinamide adenine dinucleotide phosphate reduced + 2 H + Acetate  (mitochondria)
   Genes: ALD5 or ALD4

14. acetyl CoA synthetase, EC 6.2.1.1
   ATP + CoA + Acetate -> AMP + Acetyl CoA + Diphosphate  (mitochondria)
   Genes: ACS1

15. homocitrate synthase, EC 4.1.3.21
   Acetyl CoA + 2 Oxoglutarate + H2O -> 2 Hydroxybutane 1 2 4 tricarboxylate + CoA + H  (mitochondria)

16. acetyl CoA hydrolase mitochondrial irreversible, EC 3.1.2.1
   Acetyl CoA + H2O -> CoA + H + Acetate  (mitochondria)
   Genes: ACH1

17. acetyl CoA synthetase, EC 6.2.1.1
   Acetate + ATP + CoA -> Acetyl CoA + Diphosphate + AMP  (peroxisome)
   Genes: ACS1

18. aldehyde dehydrogenase acetylaldehyde NAD mitochondrial, EC 1.2.1.3
   Acetaldehyde + NAD+ + H2O -> Nicotinamide adenine dinucleotide reduced + 2 H + Acetate  (mitochondria)
   Genes: ALD4